bin44.mdl (vicru93/Community-scale-metabolic-modelling-in-AD): Glycerophospholipid metabolism
Organism: an organism or community that the file does not name
24 reactions and 8 genes.
The model file names no subsystems; reactions are grouped by the subsystem or pathway that their identifiers have in BiGG, VMH, KEGG or MetaCyc, so a group may be only a fragment of its pathway.

reaction | equation | compartment | EC | gene rule | PMID
rxn08296_c0: diacylglycerol kinase (n-C14:1) | ATP + 1,2-Diacyl-sn-glycerol ditetradec-7-enoyl -> ADP + 1,2-ditetradec-7-enoyl-sn-glycerol 3-phosphate | cytosol | 2.7.1.107 | bin44.fa_assembly.RAST.CDS.163_mRNA and bin44.fa_assembly.RAST.CDS.163 | -
rxn08669_c0: Glycerophosphodiester phosphodiesterase (Glycerophosphoglycerol) | H2O + Glycerophosphoglycerol -> H+ + Glycerol-3-phosphate + Glycerol | cytosol | 3.1.4.46 | bin44.fa_assembly.RAST.CDS.322 and bin44.fa_assembly.RAST.CDS.322_mRNA | -
rxn09111_c0: Phosphatidylglycerol synthase (n-C16:0) | Glycerol-3-phosphate + CDP-1,2-dihexadecanoylglycerol <-> CMP + Phosphatidylglycerophosphate dihexadecanoyl | cytosol | 2.7.8.5 | bin44.fa_assembly.RAST.CDS.602 and bin44.fa_assembly.RAST.CDS.175 and bin44.fa_assembly.RAST.CDS.175_mRNA and bin44.fa_assembly.RAST.CDS.602_mRNA | -
rxn09114_c0: Phosphatidylglycerol synthase (n-C18:1) | Glycerol-3-phosphate + CDP-1,2-dioctadec-11-enoylglycerol <-> CMP + Phosphatidylglycerophosphate dioctadec-11-enoyl | cytosol | 2.7.8.5 | bin44.fa_assembly.RAST.CDS.602 and bin44.fa_assembly.RAST.CDS.175 and bin44.fa_assembly.RAST.CDS.175_mRNA and bin44.fa_assembly.RAST.CDS.602_mRNA | -
rxn09113_c0: Phosphatidylglycerol synthase (n-C18:0) | Glycerol-3-phosphate + CDP-1,2-dioctadecanoylglycerol <-> CMP + Phosphatidylglycerophosphate dioctadecanoyl | cytosol | 2.7.8.5 | bin44.fa_assembly.RAST.CDS.602 and bin44.fa_assembly.RAST.CDS.175 and bin44.fa_assembly.RAST.CDS.175_mRNA and bin44.fa_assembly.RAST.CDS.602_mRNA | -
rxn09110_c0: Phosphatidylglycerol synthase (n-C14:1) | Glycerol-3-phosphate + CDP-1,2-ditetradec-7-enoylglycerol <-> CMP + Phosphatidylglycerophosphate ditetradec-7-enoyl | cytosol | 2.7.8.5 | bin44.fa_assembly.RAST.CDS.602 and bin44.fa_assembly.RAST.CDS.175 and bin44.fa_assembly.RAST.CDS.175_mRNA and bin44.fa_assembly.RAST.CDS.602_mRNA | -
rxn08668_c0: Glycerophosphodiester phosphodiesterase (Glycerophosphoserine) | H2O + Glycerophosphoserine <-> L-Serine + H+ + Glycerol-3-phosphate | cytosol | 3.1.4.46 | bin44.fa_assembly.RAST.CDS.322 and bin44.fa_assembly.RAST.CDS.322_mRNA | -
rxn09210_c0: Phosphatidylserine syntase (n-C18:0) | L-Serine + CDP-1,2-dioctadecanoylglycerol -> CMP + 2 H+ + phosphatidylserine dioctadecanoyl | cytosol | 2.7.8.8 | - | -
rxn09202_c0: Phosphatidylserine decarboxylase (n-C18:0) | phosphatidylserine dioctadecanoyl + 2 H+ -> CO2 + phosphatidylethanolamine dioctadecanoyl | cytosol | 4.1.1.65 | - | -
rxn09109_c0: Phosphatidylglycerol synthase (n-C14:0) | Glycerol-3-phosphate + CDP-1,2-ditetradecanoylglycerol <-> CMP + Phosphatidylglycerophosphate ditetradecanoyl | cytosol | 2.7.8.5 | bin44.fa_assembly.RAST.CDS.602 and bin44.fa_assembly.RAST.CDS.175 and bin44.fa_assembly.RAST.CDS.175_mRNA and bin44.fa_assembly.RAST.CDS.602_mRNA | -
rxn09108_c0: Phosphatidylglycerol synthase (n-C12:0) | Glycerol-3-phosphate + CDP-1,2-didodecanoylglycerol <-> CMP + Phosphatidylglycerophosphate didodecanoyl | cytosol | 2.7.8.5 | bin44.fa_assembly.RAST.CDS.602 and bin44.fa_assembly.RAST.CDS.175 and bin44.fa_assembly.RAST.CDS.175_mRNA and bin44.fa_assembly.RAST.CDS.602_mRNA | -
rxn09112_c0: Phosphatidylglycerol synthase (n-C16:1) | Glycerol-3-phosphate + CDP-1,2-dihexadec-9-enoylglycerol <-> CMP + Phosphatidylglycerophosphate dihexadec-9-enoyl | cytosol | 2.7.8.5 | bin44.fa_assembly.RAST.CDS.602 and bin44.fa_assembly.RAST.CDS.175 and bin44.fa_assembly.RAST.CDS.175_mRNA and bin44.fa_assembly.RAST.CDS.602_mRNA | -
rxn08231_c0: cardiolipin synthase (periplasmic, n-C18:0) | Glycerol + cardiolipin tetraoctadecanoyl -> 2 Phosphatidylglycerol dioctadecanoyl | cytosol | - | - | -
rxn08224_c0: cardiolipin hydrolase (periplasm, n-C18:0) | 1,2-dioctadecanoyl-sn-glycerol 3-phosphate + Phosphatidylglycerol dioctadecanoyl -> cardiolipin tetraoctadecanoyl + H2O | cytosol | - | - | -
rxn00758_c0: sn-Glycero-3-phosphocholine glycerophosphohydrolase | H2O + Glycerophosphocholine -> H+ + Glycerol-3-phosphate + Choline | cytosol | 3.1.4.46, 3.1.4.2 | bin44.fa_assembly.RAST.CDS.322 and bin44.fa_assembly.RAST.CDS.322_mRNA | -
rxn08300_c0: diacylglycerol kinase (n-C18:1) | ATP + 1,2-Diacyl-sn-glycerol dioctadec-11-enoyl <-> ADP + 1,2-dioctadec-11-enoyl-sn-glycerol 3-phosphate | cytosol | 2.7.1.107 | bin44.fa_assembly.RAST.CDS.163_mRNA and bin44.fa_assembly.RAST.CDS.163 | -
rxn08297_c0: diacylglycerol kinase (n-C16:0) | ATP + 1,2-Diacyl-sn-glycerol dihexadecanoyl -> ADP + 1,2-dihexadecanoyl-sn-glycerol 3-phosphate | cytosol | 2.7.1.107 | bin44.fa_assembly.RAST.CDS.163_mRNA and bin44.fa_assembly.RAST.CDS.163 | -
rxn08299_c0: diacylglycerol kinase (n-C18:0) | ATP + 1,2-Diacyl-sn-glycerol dioctadecanoyl -> ADP + 1,2-dioctadecanoyl-sn-glycerol 3-phosphate | cytosol | 2.7.1.107 | bin44.fa_assembly.RAST.CDS.163_mRNA and bin44.fa_assembly.RAST.CDS.163 | -
rxn08311_c0: CDP-diacylglycerol synthetase (n-C18:0) | CTP + 1,2-dioctadecanoyl-sn-glycerol 3-phosphate -> PPi + H+ + CDP-1,2-dioctadecanoylglycerol | cytosol | 2.7.7.41 | - | -
rxn01073_c0: sn-Glycero-3-phosphoethanolamine glycerophosphohydrolase | H2O + Glycerophosphoethanolamine -> H+ + Glycerol-3-phosphate + Aminoethanol | cytosol | 3.1.4.46, 3.1.4.2 | bin44.fa_assembly.RAST.CDS.322 and bin44.fa_assembly.RAST.CDS.322_mRNA | -
rxn08294_c0: diacylglycerol kinase (n-C12:0) | ATP + 1,2-Diacyl-sn-glycerol didodecanoyl -> ADP + 1,2-didodecanoyl-sn-glycerol 3-phosphate | cytosol | 2.7.1.107 | bin44.fa_assembly.RAST.CDS.163_mRNA and bin44.fa_assembly.RAST.CDS.163 | -
rxn08295_c0: diacylglycerol kinase (n-C14:0) | ATP + 1,2-Diacyl-sn-glycerol ditetradecanoyl -> ADP + 1,2-ditetradecanoyl-sn-glycerol 3-phosphate | cytosol | 2.7.1.107 | bin44.fa_assembly.RAST.CDS.163_mRNA and bin44.fa_assembly.RAST.CDS.163 | -
rxn08298_c0: diacylglycerol kinase (n-C16:1) | ATP + 1,2-Diacyl-sn-glycerol dihexadec-9-enoyl -> ADP + 1,2-dihexadec-9-enoyl-sn-glycerol 3-phosphate | cytosol | 2.7.1.107 | bin44.fa_assembly.RAST.CDS.163_mRNA and bin44.fa_assembly.RAST.CDS.163 | -
rxn00611_c0: sn-Glycerol-3-phosphate:NAD+ 2-oxidoreductase | NADH + H+ + Glycerone-phosphate -> NAD + Glycerol-3-phosphate | cytosol | 1.1.1.94, 1.1.1.8 | - | -